One subsystem of Path2Models BMID000000140292, a genome-scale metabolic model of Monodelphis domestica: 5 reactions and 7 genes.
The model assigns no subsystems; reactions are grouped by the KEGG pathway of their KEGG reaction, so a group may be only a fragment of its pathway. Arrows are two-way because the pipeline did not curate directions.

reaction | equation | compartment | EC | gene rule | PMID
(R)-3-Hydroxybutanoate:NAD+ oxidoreductase | (R)-3-hydroxybutanoate + NAD(+) <=> H(+) + NADH(2-) + acetoacetate | intracellular | 1.1.1.30 | BDH2 or BDH1 | -
(S)-3-hydroxy-3-methylglutaryl-CoA acetoacetate-lyase (acetyl-CoA-forming) | acetoacetate + acetyl-CoA(4-) <=> (3S)-3-hydroxy-3-methylglutaryl-CoA(5-) | intracellular | 4.1.3.4 | HMGCL | -
acetyl-CoA:acetoacetyl-CoA C-acetyltransferase (thioester-hydrolysing, carboxymethyl-forming) | H(+) + CoA + (3S)-3-hydroxy-3-methylglutaryl-CoA(5-) <=> acetoacetyl-CoA(4-) + H2O + acetyl-CoA(4-) | intracellular | 2.3.3.10, 4.1.3.5 | HMGCS1 | -
Acetyl-CoA:acetyl-CoA C-acetyltransferase | CoA + acetoacetyl-CoA(4-) <=> 2 acetyl-CoA(4-) | intracellular | 2.3.1.16, 2.3.1.9 | ACAT1 or ACAT2 | -
succinyl-CoA:acetoacetate CoA-transferase | acetoacetate + succinyl-CoA(5-) <=> acetoacetyl-CoA(4-) + succinate(2-) | intracellular | 2.8.3.5 | OXCT1 | -

Subsystem: Synthesis and degradation of ketone bodies